One subsystem of GCA_000018045.1 (dienerlab/2026_strain_course), a genome-scale metabolic model of an organism or community that the file does not name: 22 reactions and 5 genes.

- CoA + 3-Oxoadipyl-CoA => Acetyl-CoA + Succinyl-CoA in the cytosol. Succinyl-CoA:acetyl-CoA C-acyltransferase (EC 2.3.1.16, 2.3.1.9), encoded by CP000822_1_154 or CP000822_1_3508 or CP000822_1_369 or CP000822_1_457.
- 2 Acetyl-CoA <=> CoA + Acetoacetyl-CoA in the cytosol. Acetyl-CoA:acetyl-CoA C-acetyltransferase (EC 2.3.1.16, 2.3.1.9), encoded by CP000822_1_154 or CP000822_1_3508 or CP000822_1_369 or CP000822_1_457.
- Acetyl-CoA + Propionyl-CoA <=> CoA + 2-Methylacetoacetyl-CoA in the cytosol. acetyl-CoA:propanoyl-CoA 2-C-acetyltransferase (EC 2.3.1.16, 2.3.1.9), encoded by CP000822_1_154 or CP000822_1_3508 or CP000822_1_369 or CP000822_1_457.
- Acetyl-CoA + Butyryl-CoA <=> CoA + 3-Oxohexanoyl-CoA in the cytosol. butanoyl-CoA:acetyl-CoA C-butanoyltransferase (EC 2.3.1.16, 2.3.1.9), encoded by CP000822_1_154 or CP000822_1_3508 or CP000822_1_369 or CP000822_1_457.
- Acetyl-CoA + Octanoyl-CoA <=> CoA + 3-Oxodecanoyl-CoA in the cytosol. Octanoyl-CoA:acetyl-CoA C-acyltransferase (EC 2.3.1.16, 2.3.1.9), encoded by CP000822_1_154 or CP000822_1_3508 or CP000822_1_369 or CP000822_1_457.
- Acetyl-CoA + Myristoyl-CoA <=> CoA + 3-Oxopalmitoyl-CoA in the cytosol. myristoyl-CoA:acetylCoA C-myristoyltransferase (EC 2.3.1.16, 2.3.1.9), encoded by CP000822_1_154 or CP000822_1_3508 or CP000822_1_369 or CP000822_1_457.
- Acetyl-CoA + Decanoyl-CoA <=> CoA + 3-Oxododecanoyl-CoA in the cytosol. Decanoyl-CoA:acetyl-CoA C-acyltransferase (EC 2.3.1.16, 2.3.1.9), encoded by CP000822_1_154 or CP000822_1_3508 or CP000822_1_369 or CP000822_1_457.
- Acetyl-CoA + Hexanoyl-CoA <=> CoA + 3-Oxooctanoyl-CoA in the cytosol. Hexanoyl-CoA:acetyl-CoA C-acyltransferase (EC 2.3.1.16, 2.3.1.9), encoded by CP000822_1_154 or CP000822_1_3508 or CP000822_1_369 or CP000822_1_457.
- CoA + Benzoyl acetyl-CoA <=> H+ + Acetyl-CoA + Benzoyl-CoA in the cytosol. rxn03796 (EC 2.3.1.16, 2.3.1.9), encoded by CP000822_1_154 or CP000822_1_3508 or CP000822_1_369 or CP000822_1_457.
- Acetyl-CoA + Acyl-CoA <=> CoA + 3-Oxoacyl-CoA in the cytosol. Acyl-CoA:acetyl-CoA C-acyltransferase (EC 2.3.1.16, 2.3.1.9), encoded by CP000822_1_154 or CP000822_1_3508 or CP000822_1_369 or CP000822_1_457.
- Acetyl-CoA + Lauroyl-CoA <=> CoA + 3-Oxotetradecanoyl-CoA in the cytosol. Lauroyl-CoA:acetyl-CoA C-acyltransferase (EC 2.3.1.16, 2.3.1.9), encoded by CP000822_1_154 or CP000822_1_3508 or CP000822_1_369 or CP000822_1_457.
- Acetyl-CoA + OPC6-CoA <=> CoA + 3-Oxo-OPC8-CoA in the cytosol. rxn07681 (EC 2.3.1.16, 2.3.1.9), encoded by CP000822_1_154 or CP000822_1_3508 or CP000822_1_369 or CP000822_1_457.
- Acetyl-CoA + OPC4-CoA <=> CoA + 3-Oxo-OPC6-CoA in the cytosol. rxn07685 (EC 2.3.1.16, 2.3.1.9), encoded by CP000822_1_154 or CP000822_1_3508 or CP000822_1_369 or CP000822_1_457.
- Acetyl-CoA + (+)-7-Isojasmonic acid CoA <=> CoA + 3-Oxo-OPC4-CoA in the cytosol. rxn07689 (EC 2.3.1.16, 2.3.1.9), encoded by CP000822_1_154 or CP000822_1_3508 or CP000822_1_369 or CP000822_1_457.
- Acetyl-CoA + (4Z,7Z,10Z,13Z,16Z,19Z)-Docosahexaenoyl-CoA <=> CoA + (6Z,9Z,12Z,15Z,18Z,21Z)-3-Oxotetracosahexa-6,9,12,15,18,21-enoyl-CoA in the cytosol. rxn07727 (EC 2.3.1.16, 2.3.1.9), encoded by CP000822_1_154 or CP000822_1_3508 or CP000822_1_369 or CP000822_1_457.
- Acetyl-CoA + (4Z,7Z,10Z,13Z,16Z)-Docosapentaenoyl-CoA <=> CoA + (6Z,9Z,12Z,15Z,18Z)-3-Oxotetracosapenta-6,9,12,15,18-enoyl-CoA in the cytosol. rxn07743 (EC 2.3.1.16, 2.3.1.9), encoded by CP000822_1_154 or CP000822_1_3508 or CP000822_1_369 or CP000822_1_457.
- CoA + 7-Methyl-3-oxo-6-octenoyl-CoA <=> Acetyl-CoA + 5-Methylhex-4-enoyl-CoA in the cytosol. 7-methyl-3-oxo-6-octenoyl-CoA:acetyl-CoA C-acyltransferase (EC 2.3.1.16, 2.3.1.9), encoded by CP000822_1_154 or CP000822_1_3508 or CP000822_1_369 or CP000822_1_457.
- CoA + 5-Methyl-3-oxo-4-hexenoyl-CoA <=> H+ + Acetyl-CoA + Dimethylacryloyl-CoA in the cytosol. 3-methylcrotonyl-CoA:acetyl-CoA C-acyltransferase (EC 2.3.1.16, 2.3.1.9), encoded by CP000822_1_154 or CP000822_1_3508 or CP000822_1_369 or CP000822_1_457.
- Isopentenyldiphosphate <=> DMAPP in the cytosol. Isopentenyl-diphosphate delta3-delta2-isomerase (EC 5.3.3.2), encoded by CP000822_1_3530.
- CoA + 3alpha,7alpha-Dihydroxy-5beta-24-oxocholestanoyl-CoA => Propionyl-CoA + Chenodeoxyglycocholoyl-CoA in the cytosol. acetyl-CoA C-acyltransferase, putative / 3-ketoacyl-CoA thiolase, putative (EC 2.3.1.16, 2.3.1.9), encoded by CP000822_1_154 or CP000822_1_3508 or CP000822_1_369 or CP000822_1_457.
- CoA + 3-Oxostearoyl-CoA => H+ + Acetyl-CoA + Palmitoyl-CoA in the cytosol. 3-ketoacyl-CoA thiolase (EC 2.3.1.16, 2.3.1.9), encoded by CP000822_1_154 or CP000822_1_3508 or CP000822_1_369 or CP000822_1_457.
- Isopentenyl phosphate <=> DMAP in the cytosol. Isopentenyl phosphate isomerase (EC 5.3.3.2), encoded by CP000822_1_3530.

Subsystem: mevalonate pathway II (archaea)